Starch and sucrose metabolism in Bacteroides stercoris (metagenomic species pangenome msp_0031)
Subsystem of Gut microbiome atlas model msp_0031, a genome-scale metabolic model of Bacteroides stercoris (metagenomic species pangenome msp_0031). It holds 23 reactions.
The model file names no subsystems; reactions are grouped by the subsystem or pathway that their identifiers have in BiGG, VMH, KEGG or MetaCyc, so a group may be only a fragment of its pathway.

- H2O + CELB -> 2 beta-D-Glucose in the cytosol. beta-D-Glucoside glucohydrolase (EC 3.2.1.21), no gene assigned.
- H2O + CELB -> 2 D-Glucose in the cytosol. 1,4-beta-D-Glucan glucohydrolase (EC 3.2.1.74, 3.2.1.21), no gene assigned.
- Phosphate + H+ + Maltose <-> D-Glucose + beta-D-Glucose 1-phosphate in the cytosol. Maltose:orthophosphate 1-beta-D-glucosyltransferase (EC 2.4.1.8), no gene assigned.
- Phosphate + H+ + TRHL <-> D-Glucose + beta-D-Glucose 1-phosphate in the cytosol. alpha,alpha-Trehalose:orthophosphate beta-D-glucosyltransferase (EC 2.4.1.64), no gene assigned.
- Maltose + Amylotriose <-> D-Glucose + Maltotetraose in the cytosol. Amylomaltase (maltotriose) (EC 2.4.1.25), no gene assigned.
- Maltose + Maltotetraose <-> D-Glucose + Maltopentaose in the cytosol. Amylomaltase (maltotetraose) (EC 2.4.1.25), no gene assigned.
- Maltose + Maltopentaose <-> D-Glucose + Maltohexaose in the cytosol. Amylomaltase (maltopentaose) (EC 2.4.1.25), no gene assigned.
- beta-D-Glucose 1-phosphate <-> beta-D-Glucose 6-phosphate in the cytosol. beta-D-Glucose 1-phosphate 1,6-phosphomutase (EC 5.4.2.6), no gene assigned.
- Phosphate + H+ + Sucrose <-> D-Fructose + Glucose-1-phosphate in the cytosol. Sucrose:orthophosphate alpha-D-glucosyltransferase (EC 2.4.1.7), no gene assigned.
- ATP + Glucose-1-phosphate <-> PPi + ADPglucose in the cytosol. ATP:alpha-D-glucose-1-phosphate adenyltransferase (EC 2.7.7.27), no gene assigned.
- Phosphate + H+ + Starch <-> Glucose-1-phosphate + Amylose in the cytosol. 1,4-alpha-D-Glucan:orthophosphate alpha-D-glucosyltransferase (EC 2.4.1.1), no gene assigned.
- H2O + Trehalose 6-phosphate -> D-Glucose + D-glucose-6-phosphate in the cytosol. alpha,alpha-Trehalose-6-phosphate phosphoglucohydrolase (EC 3.2.1.122, 3.2.1.93), no gene assigned.
- H+ + UDPglucuronate <-> CO2 + UDP-xylose in the cytosol. UDP-D-glucuronate carboxy-lyase (EC 4.1.1.35), no gene assigned.
- UDPglucuronate <-> UDPgalacturonate in the cytosol. UDPglucuronate 4-epimerase (EC 5.1.3.6), no gene assigned.
- H2O + Trehalose 6-phosphate -> Phosphate + H+ + TRHL in the cytosol. Trehalose-6-phosphate phosphohydrolase (EC 3.1.3.12), no gene assigned.
- H+ + Sucrose + Protein N-pros-phosphohistidine -> 6-Phosphosucrose + Protein histidine in the cytosol. Protein-N(pai)-phosphohistidine:sugar N(pai)-phosphotransferase (EC 2.7.1.69), no gene assigned.
- H2O + 6-Phosphosucrose -> D-glucose-6-phosphate + D-Fructose in the cytosol. Sucrose 6-phosphate fructohydrolase (EC 3.2.1.26), no gene assigned.
- H2O + Starch -> D-Glucose + Amylose in the cytosol. Dextrin 6-alpha-D-glucanohydrolase (EC 3.2.1.33), no gene assigned.
- H2O + Cyclomaltodextrin -> Maltodextrin in the cytosol. Cyclomaltodextrin dextrin-hydrolase (decyclizing) (EC 3.2.1.54), no gene assigned.
- H2O + D-Glucoside -> D-Glucose + ROH in the cytosol. D-Glucoside glucohydrolase (EC 3.2.1.21), no gene assigned.
- Starch -> 4 D-Glucose + Maltose in the cytosol. 1,4-alpha-D-Glucan maltohydrolase (EC 3.2.1.2), no gene assigned.
- H2O + Maltose -> 2 D-Glucose in the cytosol. alpha-D-Glucoside glucohydrolase (EC 3.2.1.20), no gene assigned.
- H+ + Maltose + Protein N-pros-phosphohistidine -> maltose-6-phosphate + Protein histidine in the cytosol. Protein-N(pai)-phosphohistidine:sugar N(pai)-phosphotransferase (EC 2.7.1.69), no gene assigned.